One subsystem of AGORA 1.03 Microbacterium oleivorans NBRC 103075, a genome-scale metabolic model of Microbacterium oleivorans NBRC 103075: 11 reactions and 14 genes.

- N-acetyl-D-mannosamine + H2O + Phosphoenolpyruvate -> N-acetylneuraminate + phosphate in the cytosol. N-acetylneuraminate synthase, encoded by g.241914.CDS.1341.
- N-acetylneuraminate + CTP -> CMP-N-acetyl-beta-neuraminate(2-) + Diphosphate in the cytosol. CMP Sialic Acid Synthase, encoded by g.241914.CDS.1512.
- N-acetyl-D-glucosamine 6-phosphate(2-) + H2O -> acetate + D-Glucosamine 6-phosphate in the cytosol. N-Acetylglucosamine-6-Phosphate Deacetylase (EC 3.5.1.25), encoded by g.241914.CDS.2533.
- D-Glucosamine 6-phosphate + H2O -> D-Fructose 6-phosphate + Ammonium in the cytosol. Glucosamine-6-Phosphate Deaminase (EC 3.5.99.6), encoded by g.241914.CDS.1174.
- D-Fructose 6-phosphate + L-glutamine -> D-Glucosamine 6-phosphate + L-glutamate(1-) in the cytosol. Glutamine-Fructose-6-Phosphate Transaminase (EC 2.6.1.16), encoded by g.241914.CDS.689.
- N,N-diacetylchitobiose + H2O <-> 2 N-acetyl-D-glucosamine in the cytosol. Hexosaminidase (EC 3.2.1.52), encoded by g.241914.CDS.2411 or g.241914.CDS.1821.
- CDPglucose -> CDP-4-dehydro-6-deoxy-D-glucose + H2O in the cytosol. CDPglucose 4,6-hydro-lyase, encoded by g.241914.CDS.2132.
- N-Acetyl-D-glucosamine 1-phosphate + H+ + UTP -> Diphosphate + UDP-N-acetyl-alpha-D-glucosamine(2-) in the cytosol. UDP-N-Acetylglucosamine Diphosphorylase (EC 2.7.7.23), encoded by (g.241914.CDS.2638 and g.241914.CDS.2638) or g.241914.CDS.578.
- UDP-N-acetyl-alpha-D-glucosamine(2-) <-> UDP-N-acetyl-D-galactosamine(2-) in the cytosol. UDP-N-Acetylglucosamine 4-Epimerase (EC 5.1.3.2, 5.1.3.7), encoded by g.241914.CDS.1005 or g.241914.CDS.1944 or g.241914.CDS.673.
- (R)-3-Hydroxytetradecanoyl-[acyl-carrier protein] + UDP-N-acetyl-alpha-D-glucosamine(2-) <-> acyl carrier protein + UDP-3-O-(3-hydroxytetradecanoyl)-N-acetylglucosamine in the cytosol. UDP-N-acetylglucosamine acyltransferase (EC 2.3.1.129), encoded by unknown gene.
- Phosphoenolpyruvate + UDP-N-acetyl-alpha-D-glucosamine(2-) <-> phosphate + UDP-N-acetyl-3-O-(1-carboxyvinyl)-D-glucosamine in the cytosol. UDP-N-acetylglucosamine 1-carboxyvinyltransferase (EC 2.5.1.7), encoded by g.241914.CDS.533.

Genes: g.241914.CDS.1341, g.241914.CDS.2533, g.241914.CDS.2411, g.241914.CDS.1821, g.241914.CDS.2132, g.241914.CDS.1512, g.241914.CDS.1174, g.241914.CDS.689, g.241914.CDS.1005, g.241914.CDS.1944, g.241914.CDS.673, g.241914.CDS.533, g.241914.CDS.2638, g.241914.CDS.578

Subsystem: Aminosugar metabolism